60133.73 (emmamglass/ProbioticsAndWomensHealth): Tryptophan metabolism
Organism: Prevotella pallens
3 reactions and 2 genes.
The model file names no subsystems; reactions are grouped by the subsystem or pathway that their identifiers have in BiGG, VMH, KEGG or MetaCyc, so a group may be only a fragment of its pathway.
Gene identifiers with a prefix, such as pit:PIN17_A1377, appear to be sequence matches in KEGG and can belong to other species.

1. L-Tryptophan Indole-Lyase (Deaminating; Pyruvate-Forming) (rxn00473_c), EC 4.1.99.1
   L-Tryptophan + H2O ⇌ indol + NH3 + Pyruvate  (cytosol)
   Genes: pit:PIN17_A1377

2. Indole Acetamide Hydrolase (rxn38702_c), EC 3.5.1.4
   Indole-3-acetamide + H2O → Indoleacetate + NH3  (cytosol)
   Genes: lagg:B0E33_10030

3. 2-Oxoadipate Dehydrogenase Complex (rxn33618_c), EC 1.2.4.2, 1.8.1.4, 2.3.1.61
   NAD + CoA + 2-Oxoadipate ⇌ Glutaryl-CoA + NADH + CO2  (cytosol)

Genes: pit:PIN17_A1377, lagg:B0E33_10030